# Biosynthesis of cofactors - Oceanidesulfovibrio marinus (part 1 of 2)
KEGG pathway dms01240
Organism: Oceanidesulfovibrio marinus (Prokaryotes > Bacteria > Thermodesulfobacteriota > Oceanidesulfovibrio)
The steps and any description are KEGG's general ones. This genome's genes are matched to them by orthology.
Class: Pathway map

Cobalamin biosynthesis, cobyrinate a,c-diamide => cobalamin (module M00122, complete in this genome)
(1) Cob(II)yrinate a,c diamide => Adenosyl cobyrinate a,c diamide. 2 ATP + 2 Cob(II)yrinate a,c diamide + [Reduced NADPH---hemoprotein reductase] <=> 2 Triphosphate + 2 Adenosyl cobyrinate a,c diamide + [Oxidized NADPH---hemoprotein reductase] (R12184, EC 2.5.1.17). Catalysed by cob(I)alamin adenosyltransferase: E8L03_19870.
(2) Adenosyl cobyrinate a,c diamide => Adenosyl cobyrinate hexaamide. Adenosyl cobyrinate a,c diamide + 4 L-Glutamine + 4 ATP + 4 H2O <=> Adenosyl cobyrinate hexaamide + 4 L-Glutamate + 4 Orthophosphate + 4 ADP (R05225, EC 6.3.5.10). Catalysed by adenosylcobyric acid synthase: E8L03_19140.
(3) Adenosyl cobyrinate hexaamide => Adenosyl cobinamide. ATP + Adenosyl cobyrinate hexaamide + (R)-1-Aminopropan-2-ol <=> ADP + Orthophosphate + Adenosyl cobinamide (R07302, EC 6.3.1.10). Catalysed by adenosylcobinamide-phosphate synthase: cobD (E8L03_07625).
(4) Adenosyl cobinamide => Adenosyl cobinamide phosphate. Adenosyl cobinamide + ATP <=> Adenosyl cobinamide phosphate + ADP (R05221, EC 2.7.1.156). Catalysed by adenosylcobinamide kinase / adenosylcobinamide-phosphate guanylyltransferase: E8L03_15530. Alternatively: Adenosyl cobinamide + GTP <=> Adenosyl cobinamide phosphate + GDP (R06558, EC 2.7.1.156). Catalysed by adenosylcobinamide kinase / adenosylcobinamide-phosphate guanylyltransferase: E8L03_15530.
- Alternative to steps 3-4: Adenosyl cobyrinate hexaamide => Adenosyl cobinamide phosphate. Adenosyl cobyrinate hexaamide + D-1-Aminopropan-2-ol O-phosphate + ATP <=> Adenosyl cobinamide phosphate + ADP + Orthophosphate (R06529, EC 6.3.1.10). Catalysed by adenosylcobinamide-phosphate synthase: cobD.
(5) Adenosyl cobinamide phosphate => Adenosine-GDP-cobinamide. Adenosyl cobinamide phosphate + GTP <=> Adenosine-GDP-cobinamide + Diphosphate (R05222, EC 2.7.7.62). Catalysed by adenosylcobinamide kinase / adenosylcobinamide-phosphate guanylyltransferase: E8L03_15530.
(6) New starting compound: Dimethylbenzimidazole => N1-(5-Phospho-alpha-D-ribosyl)-5,6-dimethylbenzimidazole. Nicotinate D-ribonucleotide + Dimethylbenzimidazole <=> Nicotinate + N1-(5-Phospho-alpha-D-ribosyl)-5,6-dimethylbenzimidazole + H+ (R04148, EC 2.4.2.21). Catalysed by nicotinate-nucleotide--dimethylbenzimidazole phosphoribosyltransferase: cobT (E8L03_16045).
(7) N1-(5-Phospho-alpha-D-ribosyl)-5,6-dimethylbenzimidazole => alpha-Ribazole. N1-(5-Phospho-alpha-D-ribosyl)-5,6-dimethylbenzimidazole + H2O <=> alpha-Ribazole + Orthophosphate (R04594, EC 3.1.3.73). Catalysed by alpha-ribazole phosphatase: E8L03_12990.
(8) Adenosine-GDP-cobinamide + alpha-Ribazole => Cobamide coenzyme. Cobamide coenzyme + GMP <=> Adenosine-GDP-cobinamide + alpha-Ribazole (R05223, EC 2.7.8.26). Catalysed by adenosylcobinamide-GDP ribazoletransferase: E8L03_14635.

Riboflavin biosynthesis, plants and bacteria, GTP => riboflavin/FMN/FAD (module M00125, complete in this genome)
(1) GTP => 2,5-Diamino-6-(5-phospho-D-ribosylamino)pyrimidin-4(3H)-one. GTP + 4 H2O <=> Formate + 2,5-Diamino-6-(5-phospho-D-ribosylamino)pyrimidin-4(3H)-one + 2 Orthophosphate (R00425, EC 3.5.4.25). Catalysed by 3,4-dihydroxy 2-butanone 4-phosphate synthase / GTP cyclohydrolase II: E8L03_06640.
(2) 2,5-Diamino-6-(5-phospho-D-ribosylamino)pyrimidin-4(3H)-one => 5-Amino-6-(5'-phosphoribosylamino)uracil. 2,5-Diamino-6-(5-phospho-D-ribosylamino)pyrimidin-4(3H)-one + H2O <=> 5-Amino-6-(5'-phosphoribosylamino)uracil + Ammonia (R03459, EC 3.5.4.26). Catalysed by diaminohydroxyphosphoribosylaminopyrimidine deaminase / 5-amino-6-(5-phosphoribosylamino)uracil reductase: ribD (E8L03_06630).
(3) 5-Amino-6-(5'-phosphoribosylamino)uracil => 5-Amino-6-(5'-phospho-D-ribitylamino)uracil. 5-Amino-6-(5'-phospho-D-ribitylamino)uracil + NADP+ <=> 5-Amino-6-(5'-phosphoribosylamino)uracil + NADPH + H+ (R03458, EC 1.1.1.193). Catalysed by diaminohydroxyphosphoribosylaminopyrimidine deaminase / 5-amino-6-(5-phosphoribosylamino)uracil reductase: ribD.
(4) 5-Amino-6-(5'-phospho-D-ribitylamino)uracil => 5-Amino-6-(1-D-ribitylamino)uracil. 5-Amino-6-(5'-phospho-D-ribitylamino)uracil + H2O <=> 5-Amino-6-(1-D-ribitylamino)uracil + Orthophosphate (R07280, EC 3.1.3.104). Catalysed by FMN hydrolase / 5-amino-6-(5-phospho-D-ribitylamino)uracil phosphatase: E8L03_15675.
(5) New starting compound: D-Ribulose 5-phosphate => L-3,4-Dihydroxybutan-2-one 4-phosphate. D-Ribulose 5-phosphate <=> L-3,4-Dihydroxybutan-2-one 4-phosphate + Formate (R07281, EC 4.1.99.12). Catalysed by 3,4-dihydroxy 2-butanone 4-phosphate synthase: ribB (E8L03_16640); 3,4-dihydroxy 2-butanone 4-phosphate synthase / GTP cyclohydrolase II: E8L03_06640.
(6) 5-Amino-6-(1-D-ribitylamino)uracil + L-3,4-Dihydroxybutan-2-one 4-phosphate => 6,7-Dimethyl-8-(D-ribityl)lumazine. 5-Amino-6-(1-D-ribitylamino)uracil + L-3,4-Dihydroxybutan-2-one 4-phosphate <=> 6,7-Dimethyl-8-(D-ribityl)lumazine + 2 H2O + Orthophosphate (R04457, EC 2.5.1.78). Catalysed by 6,7-dimethyl-8-ribityllumazine synthase: E8L03_06645.
(7) 6,7-Dimethyl-8-(D-ribityl)lumazine => Riboflavin. 2 6,7-Dimethyl-8-(D-ribityl)lumazine <=> Riboflavin + 5-Amino-6-(1-D-ribitylamino)uracil (R00066, EC 2.5.1.9). Catalysed by riboflavin synthase: E8L03_06635.
(8) Riboflavin => FMN. ATP + Riboflavin <=> ADP + FMN (R00549, EC 2.7.1.26). Catalysed by riboflavin kinase / FMN adenylyltransferase: E8L03_15245.
(9) FMN => FAD. ATP + FMN <=> Diphosphate + FAD (R00161, EC 2.7.7.2). Catalysed by riboflavin kinase / FMN adenylyltransferase: E8L03_15245.

Pyrimidine ribonucleotide biosynthesis, UMP => UDP/UTP,CDP/CTP (module M00052, complete in this genome)
(1) UMP <=> UDP. ATP + UMP <=> ADP + UDP (R00158, EC 2.7.4.22). Catalysed by uridylate kinase: E8L03_09530.
(2) UDP <=> UTP. ATP + UDP <=> ADP + UTP (R00156, EC 2.7.4.6). Catalysed by nucleoside-diphosphate kinase: E8L03_06135.
(3) UTP => CTP. ATP + UTP + Ammonia <=> ADP + Orthophosphate + CTP (R00571, EC 6.3.4.2). Catalysed by CTP synthase: E8L03_03405. Alternatively: ATP + UTP + L-Glutamine + H2O <=> ADP + Orthophosphate + CTP + L-Glutamate (R00573, EC 6.3.4.2). Catalysed by CTP synthase: E8L03_03405.
(4) CTP <=> CDP. ATP + CDP <=> ADP + CTP (R00570, EC 2.7.4.6). Catalysed by nucleoside-diphosphate kinase: E8L03_06135.

NAD biosynthesis, aspartate => quinolinate => NAD (module M00115, complete in this genome)
(1) L-Aspartate => Iminoaspartate. L-Aspartate + Oxygen <=> Iminoaspartate + Hydrogen peroxide (R00481, EC 1.4.3.16). Catalysed by L-aspartate oxidase: nadB (E8L03_03585), nadB (E8L03_12060), E8L03_12940.
(2) Iminoaspartate => Quinolinate. Quinolinate + 2 H2O + Orthophosphate <=> Iminoaspartate + Glycerone phosphate (R04292, EC 2.5.1.72). Catalysed by quinolinate synthase: nadA (E8L03_03590).
(3) Quinolinate => Nicotinate D-ribonucleotide. Nicotinate D-ribonucleotide + Diphosphate + CO2 <=> Quinolinate + 5-Phospho-alpha-D-ribose 1-diphosphate (R03348, EC 2.4.2.19). Catalysed by nicotinate-nucleotide pyrophosphorylase (carboxylating): nadC (E8L03_03595).
(4) Nicotinate D-ribonucleotide => Deamino-NAD+. ATP + Nicotinate D-ribonucleotide <=> Diphosphate + Deamino-NAD+ (R03005, EC 2.7.7.18). Catalysed by nicotinate-nucleotide adenylyltransferase: E8L03_05380.
(5) Deamino-NAD+ => NAD+. ATP + Deamino-NAD+ + L-Glutamine + H2O <=> AMP + Diphosphate + NAD+ + L-Glutamate (R00257, EC 6.3.5.1). Catalysed by NAD+ synthase (glutamine-hydrolysing): E8L03_04945.

Thiamine biosynthesis, archaea, AIR (+ NAD+) => TMP/TPP (module M00896, complete in this genome)
(1) Glycine + NAD+ => ADP-5-ethyl-4-methylthiazole-2-carboxylate. NAD+ + Glycine + Hydrogen sulfide <=> Nicotinamide + ADP-5-ethyl-4-methylthiazole-2-carboxylate + 3 H2O (R12026, EC 2.4.2.59). Catalysed by sulfide-dependent adenosine diphosphate thiazole synthase: E8L03_06730.
(2) ADP-5-ethyl-4-methylthiazole-2-carboxylate => 2-(2-Carboxy-4-methylthiazol-5-yl)ethyl phosphate. Reaction R10711. No gene is listed for this step.
(3) New starting compound: Aminoimidazole ribotide => 4-Amino-2-methyl-5-(phosphooxymethyl)pyrimidine. Aminoimidazole ribotide + S-Adenosyl-L-methionine <=> 4-Amino-2-methyl-5-(phosphooxymethyl)pyrimidine + 5'-Deoxyadenosine + L-Methionine + Formate + CO (R03472, EC 4.1.99.17). Catalysed by phosphomethylpyrimidine synthase: thiC (E8L03_16915).
(4) 4-Amino-2-methyl-5-(phosphooxymethyl)pyrimidine => 4-Amino-5-hydroxymethyl-2-methylpyrimidine diphosphate. ATP + 4-Amino-2-methyl-5-(phosphooxymethyl)pyrimidine <=> ADP + 4-Amino-5-hydroxymethyl-2-methylpyrimidine diphosphate (R04509, EC 2.7.4.7). Catalysed by hydroxymethylpyrimidine/phosphomethylpyrimidine kinase: thiD (E8L03_17925).
(5) 4-Amino-5-hydroxymethyl-2-methylpyrimidine diphosphate + 2-(2-Carboxy-4-methylthiazol-5-yl)ethyl phosphate => Thiamin monophosphate. 4-Amino-5-hydroxymethyl-2-methylpyrimidine diphosphate + 2-(2-Carboxy-4-methylthiazol-5-yl)ethyl phosphate <=> Thiamin monophosphate + Diphosphate + CO2 (R10712, EC 2.5.1.3). Catalysed by thiamine-phosphate pyrophosphorylase: thiE (E8L03_06510).
(6) Thiamin monophosphate => Thiamin diphosphate. ATP + Thiamin monophosphate <=> ADP + Thiamin diphosphate (R00617, EC 2.7.4.16). Catalysed by thiamine-monophosphate kinase: thiL (E8L03_11275).

Adenine ribonucleotide biosynthesis, IMP => ADP,ATP (module M00049, complete in this genome)
(1) IMP => N6-(1,2-Dicarboxyethyl)-AMP. GTP + IMP + L-Aspartate <=> GDP + Orthophosphate + N6-(1,2-Dicarboxyethyl)-AMP (R01135, EC 6.3.4.4). Catalysed by adenylosuccinate synthase: E8L03_13620.
(2) N6-(1,2-Dicarboxyethyl)-AMP => AMP. N6-(1,2-Dicarboxyethyl)-AMP <=> Fumarate + AMP (R01083, EC 4.3.2.2). Catalysed by adenylosuccinate lyase: E8L03_15175.
(3) AMP => ADP. ATP + AMP <=> 2 ADP (R00127, EC 2.7.4.3). Catalysed by adenylate kinase: E8L03_04235.
(4) ADP => ATP. ATP + NDP <=> ADP + Nucleoside triphosphate (R00331, EC 2.7.4.6). Catalysed by nucleoside-diphosphate kinase: E8L03_06135.

Lipoic acid biosynthesis, plants and bacteria, octanoyl-ACP => dihydrolipoyl-E2/H (module M00881, complete in this genome)
(1) Octanoyl-[acp] => [Lipoyl-carrier protein E2]-N6-octanoyl-L-lysine. Octanoyl-[acp] + Lipoyl-carrier protein E2 <=> [Lipoyl-carrier protein E2]-N6-octanoyl-L-lysine + Acyl-carrier protein (R12427, EC 2.3.1.181). Catalysed by lipoyl(octanoyl) transferase: lipB (E8L03_19035).
(2) [Lipoyl-carrier protein E2]-N6-octanoyl-L-lysine => Enzyme N6-(dihydrolipoyl)lysine. [Lipoyl-carrier protein E2]-N6-octanoyl-L-lysine + [Fe-S] cluster scaffold protein carrying a [4Fe-4S]2+ cluster + 2 S-Adenosyl-L-methionine + 2 Reduced [2Fe-2S] ferredoxin + 8 H+ <=> Enzyme N6-(dihydrolipoyl)lysine + [Fe-S] cluster scaffold protein + 2 Hydrogen sulfide + 4 Fe2+ + 2 L-Methionine + 2 5'-Deoxyadenosine + 2 Oxidized [2Fe-2S] ferredoxin (R12423, EC 2.8.1.8). Catalysed by lipoyl synthase: lipA (E8L03_19040).
(3) From the substrate of step 1: Octanoyl-[acp] => [Glycine cleavage system H]-N6-octanoyl-L-lysine. Octanoyl-[acp] + Glycine cleavage system H <=> [Glycine cleavage system H]-N6-octanoyl-L-lysine + Acyl-carrier protein (R12428, EC 2.3.1.181). Catalysed by lipoyl(octanoyl) transferase: lipB.
(4) [Glycine cleavage system H]-N6-octanoyl-L-lysine => Dihydrolipoylprotein. [Glycine cleavage system H]-N6-octanoyl-L-lysine + [Fe-S] cluster scaffold protein carrying a [4Fe-4S]2+ cluster + 2 S-Adenosyl-L-methionine + 2 Reduced [2Fe-2S] ferredoxin + 8 H+ <=> Dihydrolipoylprotein + [Fe-S] cluster scaffold protein + 2 Hydrogen sulfide + 4 Fe2+ + 2 L-Methionine + 2 5'-Deoxyadenosine + 2 Oxidized [2Fe-2S] ferredoxin (R12424, EC 2.8.1.8). Catalysed by lipoyl synthase: lipA.

Heme biosynthesis, archaea, siroheme => heme (module M00847, complete in this genome)
(1) Siroheme => 12,18-Didecarboxysiroheme. Siroheme <=> 12,18-Didecarboxysiroheme + 2 CO2 (R12000, EC 4.1.1.111). Catalysed by siroheme decarboxylase: E8L03_09625, E8L03_10320.
(2) 12,18-Didecarboxysiroheme <=> Fe-coproporphyrin III (R12001). Catalysed by Fe-coproporphyrin III synthase: ahbC (E8L03_09610).
(3) Fe-coproporphyrin III => Heme. Fe-coproporphyrin III + 2 S-Adenosyl-L-methionine <=> Heme + 2 CO2 + 2 5'-Deoxyadenosine + 2 L-Methionine (R12002, EC 1.3.98.6). Catalysed by AdoMet-dependent heme synthase: ahbD (E8L03_09620).

Cobalamin biosynthesis, anaerobic, uroporphyrinogen III => sirohydrochlorin => cobyrinate a,c-diamide (module M00924, partly present)
(1) Uroporphyrinogen III => Precorrin 2. 2 S-Adenosyl-L-methionine + Uroporphyrinogen III <=> 2 S-Adenosyl-L-homocysteine + Precorrin 2 (R03194, EC 2.1.1.107). Catalysed by uroporphyrinogen III methyltransferase / synthase: cobA (E8L03_17290).
(2) Precorrin 2 => Sirohydrochlorin. Precorrin 2 + NAD+ <=> Sirohydrochlorin + NADH + H+ (R03947, EC 1.3.1.76). Catalysed by precorrin-2 dehydrogenase: E8L03_04210.
(3) Sirohydrochlorin => Cobalt-sirohydrochlorin. Sirohydrochlorin + Cobalt ion <=> Cobalt-sirohydrochlorin + 2 H+ (R05807, EC 4.99.1.3). Catalysed by sirohydrochlorin cobaltochelatase: E8L03_00305, E8L03_07730.
(4) Cobalt-sirohydrochlorin => Cobalt-factor III. Cobalt-sirohydrochlorin + S-Adenosyl-L-methionine <=> Cobalt-factor III + S-Adenosyl-L-homocysteine (R05808, EC 2.1.1.151). Catalysed by precorrin-2/cobalt-factor-2 C20-methyltransferase: cobI (E8L03_07750).
(5) Cobalt-factor III => Cobalt-precorrin 4. S-Adenosyl-L-methionine + Cobalt-factor III + Reduced acceptor <=> S-Adenosyl-L-homocysteine + Cobalt-precorrin 4 + Acceptor (R11580, EC 2.1.1.272). Catalysed by precorrin-3B C17-methyltransferase / cobalt-factor III methyltransferase: cobJ (E8L03_10305).
(6) Cobalt-precorrin 4 => Cobalt-precorrin 5A. Cobalt-precorrin 4 + S-Adenosyl-L-methionine <=> Cobalt-precorrin 5A + S-Adenosyl-L-homocysteine (R05810, EC 2.1.1.271). Catalysed by precorrin-4/cobalt-precorrin-4 C11-methyltransferase: cobM (E8L03_10335).
(7) Cobalt-precorrin 5A => Cobalt-precorrin 5B. Cobalt-precorrin 5A + H2O <=> Cobalt-precorrin 5B + Acetaldehyde (R07772, EC 3.7.1.12). Catalysed by cobalt-precorrin 5A hydrolase: E8L03_10310.
(8) Cobalt-precorrin 5B => Cobalt-precorrin 6. Cobalt-precorrin 5B + S-Adenosyl-L-methionine <=> Cobalt-precorrin 6 + S-Adenosyl-L-homocysteine (R07773, EC 2.1.1.195). Catalysed by cobalt-precorrin-5B (C1)-methyltransferase: cbiD (E8L03_10345).
(9) Cobalt-precorrin 6 => Cobalt-dihydro-precorrin 6. Reaction R05812. No gene is listed for this step.
(10) Cobalt-dihydro-precorrin 6 => Cobalt-precorrin 7. Cobalt-dihydro-precorrin 6 + S-Adenosyl-L-methionine <=> Cobalt-precorrin 7 + S-Adenosyl-L-homocysteine + CO2 (R07774, EC 2.1.1.196). Catalysed by precorrin-6B C5,15-methyltransferase / cobalt-precorrin-6B C5,C15-methyltransferase: cbiE (E8L03_10340).
(11) Cobalt-precorrin 7 => Cobalt-precorrin 8. Cobalt-precorrin 7 + S-Adenosyl-L-methionine <=> Cobalt-precorrin 8 + S-Adenosyl-L-homocysteine (R07775, EC 2.1.1.289). Catalysed by precorrin-6B C5,15-methyltransferase / cobalt-precorrin-6B C5,C15-methyltransferase: cbiE.
(12) Cobalt-precorrin 8 <=> Cobyrinate (R05814, EC 5.4.99.60). Catalysed by precorrin-8X/cobalt-precorrin-8 methylmutase: E8L03_10355.
(13) Cobyrinate => Cob(II)yrinate a,c diamide. Cobyrinate + 2 L-Glutamine + 2 ATP + 2 H2O <=> Cob(II)yrinate a,c diamide + 2 L-Glutamate + 2 ADP + 2 Orthophosphate (R05815, EC 6.3.5.11). Catalysed by cobyrinic acid a,c-diamide synthase: E8L03_10360, E8L03_15030.

Siroheme biosynthesis, glutamyl-tRNA => siroheme (module M00846, partly present)
(1) L-Glutamyl-tRNA(Glu) => (S)-4-Amino-5-oxopentanoate. L-Glutamyl-tRNA(Glu) + NADPH + H+ <=> (S)-4-Amino-5-oxopentanoate + tRNA(Glu) + NADP+ (R04109, EC 1.2.1.70). Catalysed by glutamyl-tRNA reductase: E8L03_04220.
(2) (S)-4-Amino-5-oxopentanoate => 5-Aminolevulinate. 5-Aminolevulinate <=> (S)-4-Amino-5-oxopentanoate (R02272, EC 5.4.3.8). Catalysed by glutamate-1-semialdehyde 2,1-aminomutase: hemL (E8L03_10315).
(3) 5-Aminolevulinate => Porphobilinogen. 2 5-Aminolevulinate <=> Porphobilinogen + 2 H2O (R00036, EC 4.2.1.24). Catalysed by porphobilinogen synthase: hemB (E8L03_09615).
(4) Porphobilinogen => Hydroxymethylbilane. 4 Porphobilinogen + H2O <=> Hydroxymethylbilane + 4 Ammonia (R00084, EC 2.5.1.61). Catalysed by hydroxymethylbilane synthase: hemC (E8L03_17455).
(5) Hydroxymethylbilane => Uroporphyrinogen III. Hydroxymethylbilane <=> Uroporphyrinogen III + H2O (R03165, EC 4.2.1.75). Catalysed by uroporphyrinogen III methyltransferase / synthase: cobA.
(6) Uroporphyrinogen III => Precorrin 2. Reaction R03194 (cobA), as in step 1 of module M00924.
(7) Precorrin 2 => Sirohydrochlorin. Reaction R03947 (E8L03_04210), as in step 2 of module M00924.
(8) Sirohydrochlorin => Siroheme. Reaction R02864. No gene is listed for this step.

Cobalamin biosynthesis, aerobic, uroporphyrinogen III => precorrin 2 => cobyrinate a,c-diamide (module M00925, partly present)
(1) Uroporphyrinogen III => Precorrin 2. Reaction R03194 (cobA), as in step 1 of module M00924.
(2) Precorrin 2 => Precorrin 3A. S-Adenosyl-L-methionine + Precorrin 2 <=> S-Adenosyl-L-homocysteine + Precorrin 3A + H+ (R03948, EC 2.1.1.130). Catalysed by precorrin-2/cobalt-factor-2 C20-methyltransferase: cobI.
(3) Precorrin 3A => Precorrin 3B. Reaction R05217. No gene is listed for this step.
(4) Precorrin 3B => Precorrin 4. S-Adenosyl-L-methionine + Precorrin 3B <=> S-Adenosyl-L-homocysteine + Precorrin 4 (R05180, EC 2.1.1.131). Catalysed by precorrin-3B C17-methyltransferase / cobalt-factor III methyltransferase: cobJ.
(5) Precorrin 4 => Precorrin 5. S-Adenosyl-L-methionine + Precorrin 4 <=> S-Adenosyl-L-homocysteine + Precorrin 5 (R05181, EC 2.1.1.133). Catalysed by precorrin-4/cobalt-precorrin-4 C11-methyltransferase: cobM.
(6) Precorrin 5 => Precorrin 6X. Reaction R05219. No gene is listed for this step.
(7) Precorrin 6X => Precorrin 6Y. Reaction R05150. No gene is listed for this step.
(8) Precorrin 6Y => Precorrin 8X. 2 S-Adenosyl-L-methionine + Precorrin 6Y <=> 2 S-Adenosyl-L-homocysteine + Precorrin 8X + CO2 (R05149, EC 2.1.1.132). Catalysed by precorrin-6B C5,15-methyltransferase / cobalt-precorrin-6B C5,C15-methyltransferase: cbiE.
(9) Precorrin 8X <=> Hydrogenobyrinate (R05177, EC 5.4.99.61). Catalysed by precorrin-8X/cobalt-precorrin-8 methylmutase: E8L03_10355.
(10) Hydrogenobyrinate => Hydrogenobyrinate a,c diamide. Hydrogenobyrinate + 2 L-Glutamine + 2 ATP + 2 H2O <=> Hydrogenobyrinate a,c diamide + 2 Orthophosphate + 2 L-Glutamate + 2 ADP (R05224, EC 6.3.5.9). Catalysed by cobyrinic acid a,c-diamide synthase: E8L03_10360, E8L03_15030.
(11) Hydrogenobyrinate a,c diamide => Cob(II)yrinate a,c diamide. Reaction R05227. No gene is listed for this step.

De novo pyrimidine biosynthesis, glutamine (+ PRPP) => UMP (module M00051, partly present)
(1) L-Glutamine => Carbamoyl phosphate. 2 ATP + L-Glutamine + HCO3- + H2O <=> 2 ADP + Orthophosphate + L-Glutamate + Carbamoyl phosphate (R00575, EC 6.3.5.5). Catalysed by carbamoyl-phosphate synthase large subunit: carB (E8L03_16365); carbamoyl-phosphate synthase small subunit: carA (E8L03_12930).
(2) Carbamoyl phosphate => N-Carbamoyl-L-aspartate. Carbamoyl phosphate + L-Aspartate <=> Orthophosphate + N-Carbamoyl-L-aspartate (R01397, EC 2.1.3.2). Catalysed by aspartate carbamoyltransferase catalytic subunit: E8L03_14630.
(3) N-Carbamoyl-L-aspartate => (S)-Dihydroorotate. (S)-Dihydroorotate + H2O <=> N-Carbamoyl-L-aspartate (R01993, EC 3.5.2.3). Catalysed by dihydroorotase: E8L03_14625.
(4) (S)-Dihydroorotate => Orotate. (S)-Dihydroorotate + NAD+ <=> Orotate + H+ + NADH (R01869, EC 1.3.1.14). Catalysed by dihydroorotate dehydrogenase electron transfer subunit: E8L03_19435; dihydroorotate dehydrogenase (NAD+) catalytic subunit: E8L03_19430.
